Exchange and demand reactions in Escherichia coli (genome 562.60446)
Subsystem of BiGGr 562_60446, a genome-scale metabolic model of Escherichia coli (genome 562.60446). It holds 337 reactions.

Boundary reactions, extracellular space, both ways: hydrogenphosphate; carbon dioxide; iron(3+); hydron; manganese(2+); iron(2+); D-glucopyranose; zinc(2+); magnesium(2+); cob(I)alamin(1-); calcium(2+); nickel(2+); copper(2+); selenate; cobalt(2+); water; molybdate; sulfate; ammonium; potassium(1+); sodium(1+); chloride; dioxygen; tungstate; selenite(2-).
Boundary reactions, extracellular space, leaves the system: L-methionine; L-methionine (S)-S-oxide; N-acetyl-D-glucosamine; cellobiose; (R)-carnitine; hypoxanthine; L-isoleucine zwitterion; choline; (S)-lactate; L-leucine zwitterion; D-gluconate; nitrate; L-ornithinium(1+); L-glutamine; L-proline; glycerol; D-mannopyranose; adenine; gamma-aminobutyric acid; acetate; 2-oxoglutarate(2-); L-alanine; L-argininium(1+); L-aspartate(1-); pyruvate; succinate(2-); thymidine; D-ribofuranose; L-tyrosine; cytidine; 2'-deoxycytidine; fumarate(2-); D-glucitol; L-glutamate(1-); guanine; biotinate; 1,4-butanediammonium; spermidine(3+); thymine; xanthosine; 1-(5-hydroxy-2-oxo-2,3-dihydroimidazol-4-yl)urea; uracil; L-valine zwitterion; 7H-xanthine; 2'-deoxyguanosine; aldehydo-L-arabinose; beta-D-fructofuranose; alpha-D-galactose; D-xylopyranose; 2'-deoxyuridine; formate; glycine; dihydrogen; L-lysinium(1+); L-serine; thiamine(1+); L-tryptophan zwitterion; 2'-deoxyinosine; FMN; glutathione disulfide(2-); trimethylamine N-oxide; acetaldehyde; melibiose; sucrose; alpha,alpha-trehalose; palmitoleate; (R)-lactate; myristoleate; hydrogen sulfide; glutathionate(1-); meso-2,6-diaminopimelic acid dizwitterion; N-acetyl-beta-neuraminate; adenosine 5'-monophosphate(2-); dihydroxyacetone; alpha-L-fucose; D-Methionine; L-tartrate(2-); taurine; Maltopentaose; D-glyceraldehyde; D-glucopyranuronate; NMN(-); carbamimidic acid; beta-D-fructofuranose 6-phosphate(2-); L-rhamnopyranose; tetradecanoate; glycolate; D-glucopyranose 6-phosphate(2-); 2-dehydro-3-deoxy-D-gluconate; S-methyl-L-methionine; galactarate(2-); L-idonate; 3H-indole; trans-3-coumarate; acetoacetate; N-acetyl-D-mannosamine; aldehydo-D-galacturonate; adenosine; inosine; sn-glycerol 3-phosphate(2-); butyrate; lactose; octadecanoate; nicotinate; 2'-deoxyadenosine; D-serine; alpha-D-glucosamine 6-phosphate(1-); cadaverine(2+); oleate; cyanate; D-galactonate; glycine betaine; sulfite; L-ascorbic acid; beta-alanine; agmatinium(2+); myo-inositol hexakisphosphate(12-); hydrogenphosphite; hexanoate; L-lyxopyranose; N-Acetylmuramate; decanoate; aldehydo-D-allose; octanoate; 4-(trimethylammonio)butanoate; L-xylulose; GDP(3-); GTP(4-); trimethylammonium; D-fructofuranuronate; Maltotriose; cobinamide; Aerobactin; Coprogen; methane; cobamamide; propionate; nitric oxide; Flavin adenine dinucleotide oxidized; methanol; Fe(III)dicitrate; Fe(III)hydroxamate; Ferrichrome; Fe-enterobactin; Generic ferrioxamine-Fe-III; 3'-AMP(2-); guanosine 3'-monophosphate(2-); 3'-UMP(2-); D-glycerate; (enterobacterial common antigen)x4 core oligosaccharide lipid A.
Boundary reactions, extracellular space, leaves the system: (R)-malate(2-); mercury(2+); ferroheme b(2-); methanesulfonate; 2',3'-cyclic AMP(1-); 2',3'-cyclic GMP(1-); 2',3'-cyclic UMP(1-); sulfonatoacetate; butane-1-sulfonate; ethanesulfonate; tyraminium; IMP(2-); Fe(III)hydoxamate, unloaded; 2,3-diaminopropionate; cadmium(2+); enterobactin; Ferrichrome minus Fe(III); L-cysteinylglycine zwitterion; N,N'-diacetylchitobiose; guanosine 5'-monophosphate(2-); hydrogen peroxide; uridine 5'-monophosphate(2-); pyridoxaminium(1+); fructosyllysine(1+); Phosphoethanolamine KDO(2)-lipid (A); Hepta-acylated core oligosaccharide lipid A (E. coli); ethanolaminium(1+); hexadecanoate; D-glucarate(2-); D-alanine; D-mannitol; maltose; (R)-pantothenate; L-asparagine; citrate(3-); (S)-malate(2-); nitrite; 2-ammonio-2-deoxy-D-glucopyranose; myo-inositol; L-phenylalanine zwitterion; L-threonine zwitterion; uridine; dodecanoate; D-ribofuranose 5-phosphate(2-); glycerol 2-phosphate(2-); Hepta-acylated KDO(2)-lipid (A); cytidine 5'-monophosphate(2-); Maltohexaose; cytosine; ethanol; glycerophosphatidylethanolamine; phenylacetaldehyde; L-histidine zwitterion; dimethyl sulfoxide; (S)-propane-1,2-diol; 3-phenylpropionate; N-acetyl-alpha-D-glucosamine 1-phosphate(2-); galactitol; 1-phosphonato-alpha-D-glucuronate(3-); O-phosphonato-L-threonine(2-); formaldehyde; pyridoxine; N-acetyl-alpha-D-galactosamine; sulfur dioxide; dimethyl sulfide; N-acetyl-alpha-D-galactosamine 1-phosphate(2-); hydrogen cyanide; O(4)-phosphonatotyrosine(2-); UDP-N-acetyl-alpha-D-glucosamine(2-); UDP-N-acetyl-alpha-D-galactosamine(2-); UDP-alpha-D-glucose(2-); UDP-alpha-D-galactose(2-); UDP-alpha-D-glucuronate(3-); 1,4-alpha-D-glucan; O-phosphonato-L-serine(2-); 5'-xanthylate(2-); 2'-deoxyadenosine 5'-monophosphate(2-); 2'-deoxyinosine 5'-phosphate(2-); isethionate; arsenite(3-); thiocyanate; Ferric 2,3-dihydroxybenzoylserine; Ferroxamine minus Fe(3); choline alfoscerate; sn-glycero-3-phosphoglycerol(1-); 1-(sn-glycero-3-O-phosphonato)-1D-myo-inositol; sn-glycero-3-phosphoserine(1-); 2-phenylethanaminium; 3,4-dihydroxyphenylacetaldehyde; L-cysteine zwitterion; guanosine; orotate; 2-(alpha-D-mannosyl)-D-glycerate; L-methionine (R)-S-oxide; 2'-deoxyguanosine 5'-monophosphate(2-); (4-hydroxyphenyl)acetaldehyde; 3-(3-hydroxyphenyl)propanoate; alpha-D-mannose 6-phosphate(2-); Thiosulfate; dinitrogen oxide; Maltotetraose; D-alanyl-D-alanine zwitterion; dTMP(2-); (R)-lipoic acid; pyridoxal; D-glucopyranose 1-phosphate(2-); L-prolinylglycine zwitterion; beta-D-galactose; dUMP(2-); (R)-propane-1,2-diol; superoxide; alpha-D-galactose 1-phosphate(2-); 2'-deoxycytosine 5'-monophosphate(2-); 2',3'-cyclic CMP(1-); 3'-CMP(2-); 7H-purine-2,6,8-triol; shikimate; Coprogen unloaded (no Fe(III)); silver(1+); D-cysteine zwitterion; O-acetyl-L-serine; copper(1+); aerobactinate(3-); dopaminium(1+); D-tartrate(2-); L-galactonate; L-homoserine; (S)-carnitine; L-alanine-D-glutamate-meso-2,6-diaminoheptanedioate-D-alanine; 5-dehydro-D-gluconate; L-alanine-D-glutamate-meso-2,6-diaminoheptanedioate; psicosyllysine(1+); N-Acetyl-D-glucosamine(anhydrous)N-Acetylmuramic acid; propanal; L-alanyl-D-glutamate(1-); S-methyl-5-thio-D-ribofuranose; L-alanyl-L-glutamate(1-); tetracycline zwitterion; minocycline zwitterion; hydroquinone O-beta-D-glucopyranoside; D-xylonate; (2R,4S)-2-methyltetrahydrofuran-2,3,3,4-tetrol; doxorubicin; 3-sulfopropanediol(1-); caesium(1+); Fusidic acid; methylphosphonate(1-); chloramphenicol; novobiocin; 2-deoxy-D-glucopyranose.
Boundary reactions, extracellular space, leaves the system: 6-sulfo-alpha-D-quinovose(1-); N-(4-aminobenzoyl)-L-glutamate; rifampicin; 1-O-methyl-Beta-D-glucuronate; (-)-quinic acid; 3-hydroxypropionate.
Boundary reactions, cytosol, leaves the system: S-adenosyl-4-methylthio-2-oxobutanoate; 5-deoxy-D-ribose; oxamate; ammonioacetaldehyde; p-cresol; (2R,4S)-2-methyltetrahydrofuran-2,3,3,4-tetrol.